Phenylalanine, tyrosine and tryptophan biosynthesis in Akkermansia muciniphila
Subsystem of 239935.2189 (emmamglass/ProbioticsAndWomensHealth), a genome-scale metabolic model of Akkermansia muciniphila. It holds 19 reactions and 26 genes.
The model file names no subsystems; reactions are grouped by the subsystem or pathway that their identifiers have in BiGG, VMH, KEGG or MetaCyc, so a group may be only a fragment of its pathway.
Identifiers like vcc:FAZ90_06410 are KEGG genes, often of other species, which seem to stand in for this genome's matching genes.

1. L-Arogenate hydro-lyase (decarboxylating) (rxn19253_c), EC 4.2.1.51, 4.2.1.91
   Pretyrosine + H+ → L-Phenylalanine + H2O + CO2  (cytosol)
   Genes: vcc:FAZ90_06410 or amu:Amuc_0009

2. ATP:shikimate 3-phosphotransferase (rxn38710_c), EC 2.7.1.71
   Shikimate + ATP ⇌ 3-phosphoshikimate + ADP + H+  (cytosol)
   Genes: roo:G5S37_04910 or amu:Amuc_0270

3. 3-Phosphoshikimate 1-Carboxyvinyltransferase (rxn33166_c), EC 2.5.1.19
   Phosphoenolpyruvate + 3-phosphoshikimate → 5-O--1-Carboxyvinyl-3-phosphoshikimate + Phosphate  (cytosol)
   Genes: amu:Amuc_1894

4. Chorismate Synthase (rxn32460_c), EC 4.2.3.5
   5-O--1-Carboxyvinyl-3-phosphoshikimate → Phosphate + Chorismate  (cytosol)
   Genes: amu:Amuc_1897

5. ANS (rxn38043_c), EC 4.1.3.27
   L-Glutamine + Chorismate → Pyruvate + L-Glutamate + H+ + Anthranilate  (cytosol)
   Genes: psac:PSM36_0212 or amu:Amuc_1532 or amu:Amuc_1531

6. ANPRT (rxn38274_c), EC 2.4.2.18
   Anthranilate + PRPP → PPi + H+ + N-5-phosphoribosyl-anthranilate  (cytosol)
   Genes: sat:SYN_02590 or amu:Amuc_1532

7. Pra Isomerase (rxn28082_c), EC 5.3.1.24
   N-5-phosphoribosyl-anthranilate ⇌ 1-(2-carboxyphenylamino)-1-deoxyribulose 5-phosphate  (cytosol)
   Genes: amu:Amuc_1534

8. 1-(2-Carboxyphenylamino)-1-deoxy-D-ribulose-5-phosphate (rxn33706_c), EC 4.1.1.48
   H+ + 1-(2-carboxyphenylamino)-1-deoxyribulose 5-phosphate → H2O + CO2 + Indoleglycerol phosphate  (cytosol)
   Genes: amu:Amuc_1533 or amu:Amuc_0552 or dey:HYN24_12705

9. (1S,2R)-1-C-(Indol-3-Yl)Glycerol 3-Phosphate D-Glyceraldehyde-3-Phosphate-Lyase (rxn33281_c), EC 4.1.2.8, 4.2.1.20
   Indoleglycerol phosphate ⇌ indol + Glyceraldehyde3-phosphate  (cytosol)
   Genes: amu:Amuc_1700 or amu:Amuc_1536 or amu:Amuc_1535

10. L-Serine hydro-lyase (adding indoleglycerol-phosphate) (rxn30979_c), EC 4.2.1.122, 4.2.1.20
   L-Serine + indol → L-Tryptophan + H2O  (cytosol)
   Genes: amu:Amuc_1700 or amu:Amuc_1536 or amu:Amuc_1535

11. Chorismate Pyruvate-Lyase (Amino-Accepting; Anthranilate-Forming) (rxn32242_c), EC 4.1.3.27
   NH3 + Chorismate → H2O + Pyruvate + H+ + Anthranilate  (cytosol)
   Genes: psac:PSM36_0212 or amu:Amuc_1532 or amu:Amuc_1531

12. Chorismate Mutase (rxn33299_c), EC 5.4.99.5
   Chorismate → Prephenate  (cytosol)
   Genes: amu:Amuc_0009

13. Prephenate Dehydratase (rxn33346_c), EC 4.2.1.51, 4.2.1.91
   Prephenate + H+ → Phenylpyruvate + H2O + CO2  (cytosol)
   Genes: vcc:FAZ90_06410 or amu:Amuc_0009

14. L-arogenate:2-oxoglutarate aminotransferase (rxn37694_c), EC 2.6.1.57, 2.6.1.78
   Oxaloacetate + Pretyrosine ⇌ L-Aspartate + Prephenate  (cytosol)
   Genes: mdv:C5Q96_00430

15. Prephenate Dehydrogenase (rxn33078_c), EC 1.3.1.12
   NAD + Prephenate → NADH + CO2 + p-hydroxyphenylpyruvate  (cytosol)
   Genes: amu:Amuc_0337

16. Dahpsyn-Rxn.N (rxn38069_c), EC 2.5.1.54, 4.1.2.15
   H2O + Phosphoenolpyruvate + D-Erythrose4-phosphate → Phosphate + DAHP  (cytosol)
   Genes: amu:Amuc_0744

17. 3-Dehydroquinate-Synthase-Rxn.D (rxn32559_c), EC 4.2.3.4
   DAHP → 5-Dehydroquinate + Phosphate  (cytosol)
   Genes: amu:Amuc_1218 or roo:G5S37_04910 or amu:Amuc_0671

18. 3-DEHYDROQUINATE-DEHYDRATASE-RXN (rxn30580_c), EC 4.2.1.10
   5-Dehydroquinate ⇌ 3-Dehydroshikimate + H2O  (cytosol)
   Genes: puv:PUV_21100 or amu:Amuc_1495

19. Shikimate 5-Dehydrogenase (rxn27110_c), EC 1.1.1.25, 1.1.1.282
   NADP + Shikimate ⇌ NADPH + H+ + 3-Dehydroshikimate  (cytosol)
   Genes: puv:PUV_21100 or amu:Amuc_1971 or ptp:RCA23_c30470